AGORA2 Escherichia coli KTE61: Plant polysaccharide degradation
Organism: Escherichia coli KTE61
6 reactions and 5 genes.

reaction | equation | compartment | EC | gene rule | PMID
ABGAFT: UDP-apiose:apigenin 7-O-beta-D-glucoside 2-O-beta-D-apiofuranosyltransferase | Apigenin 7-O-beta-D-glucoside + UDP-apiose ⇌ Apigenin 7-O-[beta-D-apiosyl-(1->2)-beta-D-glucoside] + H+ + UDP | cytosol | - | A1SU_RS20210 | -
ARABPT: ATP:L-arabinose 1-phosphotransferase | L-arabinose + ATP ⇌ ADP + beta-L-Arabinose 1-phosphate | cytosol | - | A1SU_RS02260 or WP_000144059.1 | -
GALS3: a-galactosidase (melibiose) | H2O + Melibiose → D-Galactose + D-glucose | cytosol | 3.2.1.22 | A1SU_RS00840 | -
STYSGH: a-galactosidase (stachyose) | H2O + Stachyose ⇌ D-Galactose + Raffinose | cytosol | 3.2.1.22 | A1SU_RS00840 | -
RAFGH: Raffinose galactohydrolase | H2O + Raffinose → D-Galactose + Sucrose | cytosol | 3.2.1.22 | A1SU_RS00840 | -
SUCR: sucrose hydrolyzing enzyme | H2O + Sucrose → D-Fructose + D-glucose | cytosol | 3.2.1.26 | A1SU_RS18790 | -

Genes: A1SU_RS20210, A1SU_RS02260, WP_000144059.1, A1SU_RS00840, A1SU_RS18790